Cardiolipin Biosynthesis CL(i-12:0/20:0/i-20:0/a-25:0) (SMP0328945)

Organism: Mus musculus
Category: Metabolite Pathway / Metabolic

Description
Cardiolipin (CL) is an important component of the inner mitochondrial membrane where it constitutes about 20% of the total lipid composition. It is essential for the optimal function of numerous enzymes that are involved in mitochondrial energy metabolism (Wikipedia). Cardiolipin biosynthesis occurs mainly in the mitochondria, but there also exists an alternative synthesis route for CDP-diacylglycerol that takes place in the endoplasmic reticulum. This second route may supplement this pathway. All membrane-localized enzymes are coloured dark green in the image. First, dihydroxyacetone phosphate (or glycerone phosphate) from glycolysis is used by the cytosolic enzyme glycerol-3-phosphate dehydrogenase [NAD(+)] to synthesize sn-glycerol 3-phosphate. Second, the mitochondrial outer membrane enzyme glycerol-3-phosphate acyltransferase esterifies an acyl-group to the sn-1 position of sn-glycerol 3-phosphate to form 1-acyl-sn-glycerol 3-phosphate (lysophosphatidic acid or LPA). Third, the enzyme 1-acyl-sn-glycerol-3-phosphate acyltransferase converts LPA into phosphatidic acid (PA or 1,2-diacyl-sn-glycerol 3-phosphate) by esterifying an acyl-group to the sn-2 position of the glycerol backbone. PA is then transferred to the inner mitochondrial membrane to continue cardiolipin synthesis. Fourth, magnesium-dependent phosphatidate cytidylyltransferase catalyzes the conversion of PA into CDP-diacylglycerol. Fifth, CDP-diacylglycerol--glycerol-3-phosphate 3-phosphatidyltransferase synthesizes phosphatidylglycerophosphate (PGP). Sixth, phosphatidylglycerophosphatase and protein-tyrosine phosphatase dephosphorylates PGP to form phosphatidylglycerol (PG). Last, cardiolipin synthase catalyzes the synthesis of cardiolipin by transferring a phosphatidyl group from a second CDP-diacylglycerol to PG. It requires a divalent metal cation cofactor.

References
PMID 3027100, PMID 3755721, PMID 3015943, PMID 1721057, PMID 16682971, PMID 16141072